One subsystem of CS_bin_14_pep (JianfengLiu1/Biohydrogen_GEMs_iMeta), a genome-scale metabolic model of an organism or community that the file does not name: 3 reactions and 2 genes.
The model file names no subsystems; reactions are grouped by the subsystem or pathway that their identifiers have in BiGG, VMH, KEGG or MetaCyc, so a group may be only a fragment of its pathway.

reaction | equation | compartment | EC | gene rule | PMID
A6PAG | ATP + D-Galactose => ADP + D-Galactose 6-phosphate + H+ | cytosol | - | - | -
D Fructose 1 phosphate D glyceraldehyde 3 phosphate lyase | D-Fructose 1-phosphate <=> Dihydroxyacetone phosphate + D-Glyceraldehyde | cytosol | 4.1.2.13 | CS_bin_14_GM000016 | -
Mannose 1 phosphate guanylyltransferase | GTP + H+ + D-Mannose 1-phosphate => GDP-D-mannose + Diphosphate | cytosol | 2.7.7.13 | CS_bin_14_GM001044 | -

Subsystem: Fructose and mannose metabolism